A KEGG organism pathway
Organism: Cellulomonas sp. JZ18 (Prokaryotes > Bacteria > Actinomycetota > Cellulomonas)
Projected from a reference pathway through KEGG orthologs, so not all of it need apply to this organism.

## Interactions and regulation (reference wiring, genes placed by orthology)
* GC089_12000 [luxS] is linked to R-THMF (relation type not given).

## Genes
* GC089_12000: S-ribosylhomocysteine lyase [K07173; EC 4.4.1.21]
* GC089_08055: anthranilate synthase component I [K01657; EC 4.1.3.27]
* GC089_07690: 3-deoxy-7-phosphoheptulonate synthase class II [K01626; EC 2.5.1.54]
* GC089_08175: branched-chain amino acid ABC transporter permease [K01998]
* GC089_08170: ATP-binding cassette domain-containing protein [K01995]
* GC089_08165: ATP-binding cassette domain-containing protein [K01996]
* GC089_00165: pectate lyase [K01728; EC 4.2.2.2]
* GC089_06745: hypothetical protein [K01728; EC 4.2.2.2]
* GC089_01110: DUF11 domain-containing protein [K20276]
* GC089_13035: hypothetical protein [K20276]
* GC089_07665: AMP-binding protein [K01897; EC 6.2.1.3]
* GC089_11505: AMP-binding protein [K01897; EC 6.2.1.3]
* GC089_12655: AMP-binding protein [K01897; EC 6.2.1.3]
* GC089_02050: cyclic nucleotide-binding domain-containing protein [K10914]
* GC089_03930: cellulase family glycosylhydrolase [K01218; EC 3.2.1.78]
* ribD (GC089_09030): bifunctional diaminohydroxyphosphoribosylaminopyrimidine deaminase/5-amino-6-(5-phosphoribosylamino)uracil reductase RibD [K11752; EC 3.5.4.26, 1.1.1.193]
* GC089_08215: ABC transporter substrate-binding protein [K02035]
* GC089_03125: ABC transporter substrate-binding protein [K02035]
* GC089_13780: hypothetical protein [K02035]
* GC089_08220: ABC transporter permease subunit [K02033]
* GC089_03120: ABC transporter permease subunit [K02033]
* GC089_08225: ABC transporter permease subunit [K02034]
* GC089_13785: dipeptide ABC transporter ATP-binding protein [K02031, K02032]
* GC089_03110: ATP-binding cassette domain-containing protein [K02031]
* GC089_08230: dipeptide ABC transporter ATP-binding protein [K02031, K02032]
* yidC (GC089_18275): membrane protein insertase YidC [K03217]
* GC089_08635: S8 family serine peptidase [K14645; EC 3.4.21.-]
* secE (GC089_04500): preprotein translocase subunit SecE [K03073]
* secG (GC089_08340): preprotein translocase subunit SecG [K03075]
* secY (GC089_04715): preprotein translocase subunit SecY [K03076]
* yajC (GC089_09325): preprotein translocase subunit YajC [K03210]
* ftsY (GC089_11170): signal recognition particle-docking protein FtsY [K03110]
* GC089_11150: signal recognition particle protein [K03106; EC 3.6.5.4]

## Compounds on the reference map, across all species
Oxygen; Orthophosphate; Sulfate; Succinate semialdehyde; 4-Aminobutanoate; L-Noradrenaline; L-Adrenaline; L-Fucose; N-Butyryl-L-homoserine lactone; N-(3-Oxooctanoyl)homoserine lactone; N-Heptanoylhomoserine lactone; N-(3-Hydroxy-7-cis-tetradecenoyl)homoserine lactone; 2-Heptyl-3-hydroxy-quinolone; AI-2; 3',5'-Cyclic diGMP; CAI-1; N-Acyl-L-homoserine lactone; cis-11-Methyl-2-dodecenoic acid; 2-Heptyl-4(1H)-quinolone; N-(4-Coumaroyl)-L-homoserine lactone; (4S)-4-Hydroxy-5-phosphooxypentane-2,3-dione; N-(3-Hydroxybutanoyl)-L-homoserine lactone; N-Hexanoyl-L-homoserine lactone; N-(3-Oxohexanoyl)-L-homoserine lactone; N-Octanoyl-L-homoserine lactone; N-3-Hydroxyoctanoyl-L-homoserine lactone; N-3-Oxo-dodecanoyl-L-homoserine lactone; cis-2-Dodecenoic acid; AIP-1; CSP; CSP; Blp; SHP2; SHP3; cCF10; iCF10; cAD1; iAD1; ComX pheromone; PhrA pentapeptide; PhrC pentapeptide; PhrE pentapeptide; PhrF pentapeptide; PhrG pentapeptide; PhrH pentapeptide; PhrK pentapeptide; NprX peptide; PapR peptide; AIP-2; AIP-3; AIP-4; AgrD peptide; AgrD1 peptide; GBAP; R-THMF

Name of this pathway: Quorum sensing - Cellulomonas sp. JZ18
KEGG pathway cej02024
Class: Cellular Processes > Cellular community - prokaryotes

Quorum sensing (QS) is a regulatory system that allows bacteria to share information about cell density and adjust gene expression accordingly. All QS bacteria produce and release chemical signal molecules called autoinducers (AIs) that increase in concentration as a function of cell density. The most commonly studied AIs belong to one of the following three categories: acylated homoserine lactones, also referred to as AI-1, used by Gram-negative bacteria; peptide signals, used by Gram-positive bacteria; and AI-2, used by both Gram-negative and Gram-positive bacteria. QS can be divided into at least 4 steps: production of AIs by the bacterial cell; release of AIs, either actively or passively, into the surrounding environment; recognition of AIs by specific receptors; and leading to changes in gene regulation once they exceed a threshold concentration. The processes controlled by QS include virulence, competence, conjugation, antibiotic production, motility, sporulation, and biofilm formation.

## Related pathways
* Flagellar assembly
